Cardiolipin Biosynthesis CL(a-13:0/i-22:0/i-18:0/i-12:0) (SMP0048699, PW049606)

Organism: Homo sapiens
Category: Disease

Summary:
Cardiolipin (CL) is an important component of the inner mitochondrial membrane where it constitutes about 20% of the total lipid composition. It is essential for the optimal function of numerous enzymes that are involved in mitochondrial energy metabolism. (Wikipedia) Cardiolipin biosynthesis occurs mainly in the mitochondria, but there also exists an alternative synthesis route for CDP-diacylglycerol that takes place in the endoplasmic reticulum. This second route may supplement this pathway. All membrane-localized enzymes are coloured dark green in the image. First, dihydroxyacetone phosphate (or glycerone phosphate) from glycolysis is used by the cytosolic enzyme glycerol-3-phosphate dehydrogenase [NAD(+)] to synthesize sn-glycerol 3-phosphate. Second, the mitochondrial outer membrane enzyme glycerol-3-phosphate acyltransferase esterifies an acyl-group to the sn-1 position of sn-glycerol 3-phosphate to form 1-acyl-sn-glycerol 3-phosphate (lysophosphatidic acid or LPA). Third, the enzyme 1-acyl-sn-glycerol-3-phosphate acyltransferase converts LPA into phosphatidic acid (PA or 1,2-diacyl-sn-glycerol 3-phosphate) by esterifying an acyl-group to the sn-2 position of the glycerol backbone. PA is then transferred to the inner mitochondrial membrane to continue cardiolipin synthesis. Fourth, magnesium-dependent phosphatidate cytidylyltransferase catalyzes the conversion of PA into CDP-diacylglycerol. Fifth, CDP-diacylglycerol--glycerol-3-phosphate 3-phosphatidyltransferase synthesizes phosphatidylglycerophosphate (PGP). Sixth, phosphatidylglycerophosphatase and protein-tyrosine phosphatase dephosphorylates PGP to form phosphatidylglycerol (PG). Last, cardiolipin synthase catalyzes the synthesis of cardiolipin by transferring a phosphatidyl group from a second CDP-diacylglycerol to PG. It requires a divalent metal cation cofactor. Newly synthesized cardiolipins undergo remodeling, a process carried out by the enzyme tafazzin. A mutated tafazzin gene disrupts this post-synthetic remodeling and causes Barth syndrome (BTHS), an X-linked human disease (PMID: 16973164). BTHS patients seem to lack acyl specificity and consequently, many potential cardiolipin species can exist (PMID: 16226238).

Steps:
1. NADH + Dihydroxyacetone phosphate + Hydrogen Ion => NAD + Glycerol 3-phosphate; catalysed by Glycerol-3-phosphate dehydrogenase [NAD(+)], cytoplasmic (GPD1)
2. Anteisotridecanoyl-CoA + Glycerol 3-phosphate => Coenzyme A + LPA(a-13:0/0:0); catalysed by Glycerol-3-phosphate acyltransferase 1, mitochondrial (GPAM)
3. LPA(a-13:0/0:0) + Isodocosanoyl-CoA => Coenzyme A + PA(a-13:0/i-22:0); catalysed by 1-acyl-sn-glycerol-3-phosphate acyltransferase epsilon (AGPAT5)
4. Cytidine triphosphate + PA(a-13:0/i-22:0) => CDP-DG(a-13:0/i-22:0) + Pyrophosphate; catalysed by Phosphatidate cytidylyltransferase 2 (CDS2); EC 2.7.7.41
5. CDP-DG(a-13:0/i-22:0) + Glycerol 3-phosphate => PGP(a-13:0/i-22:0) + Cytidine monophosphate; catalysed by CDP-diacylglycerol--glycerol-3-phosphate 3-phosphatidyltransferase, mitochondrial (PGS1); EC 2.7.8.5
6. PGP(a-13:0/i-22:0) + Water => PG(a-13:0/i-22:0) + Phosphate; catalysed by Phosphatidylglycerophosphatase and protein-tyrosine phosphatase 1 (PTPMT1)
7. CDP-DG(i-18:0/i-12:0) + PG(a-13:0/i-22:0) => Cytidine monophosphate + CL(a-13:0/i-22:0/i-18:0/i-12:0); catalysed by Cardiolipin synthase (CRLS1)

Linked pathways:
Glycolysis via Dihydroxyacetone phosphate

Proteins:
Phosphatidate cytidylyltransferase 2 (CDS2, O95674); Cardiolipin synthase (CRLS1, Q9UJA2); CDP-diacylglycerol--glycerol-3-phosphate 3-phosphatidyltransferase, mitochondrial (PGS1, Q32NB8); Glycerol-3-phosphate acyltransferase 1, mitochondrial (GPAM, Q9HCL2); Glycerol-3-phosphate dehydrogenase [NAD(+)], cytoplasmic (GPD1, P21695); Phosphatidylglycerophosphatase and protein-tyrosine phosphatase 1 (PTPMT1, Q8WUK0); 1-acyl-sn-glycerol-3-phosphate acyltransferase epsilon (AGPAT5, Q9NUQ2)

Metabolites:
Anteisotridecanoyl-CoA; CDP-DG(a-13:0/i-22:0); CDP-DG(i-18:0/i-12:0); CL(a-13:0/i-22:0/i-18:0/i-12:0); Coenzyme A; Cytidine monophosphate; Cytidine triphosphate; Dihydroxyacetone phosphate; Glycerol 3-phosphate; Hydrogen Ion; Isodocosanoyl-CoA; LPA(a-13:0/0:0); NAD; NADH; PA(a-13:0/i-22:0); PG(a-13:0/i-22:0); PGP(a-13:0/i-22:0); Phosphate; Pyrophosphate; Water

References:
PMID 16678169, PMID 21173190, PMID 22409430, PMID 18238778, PMID 16460752, PMID 24549054, PMID 7772607, PMID 14702039, PMID 17974005